One subsystem of Halomonas_elongata_ModelV4 (EnuhBlaise/Halomonas-elongata-Genome-Scale-Model), a genome-scale metabolic model of Halomonas elongata: 44 reactions and 50 genes.
The model file names no subsystems; reactions are grouped by the subsystem or pathway that their identifiers have in BiGG, VMH, KEGG or MetaCyc, so a group may be only a fragment of its pathway.

1. Acetoacetate transport via proton symport
   Acetoacetate [extracellular space] + H+ [extracellular space] ⇌ Acetoacetate [cytosol] + H+ [cytosol]
   Genes: fig_6666666_879901_peg_3309

2. Acetaldehyde reversible transport
   Acetaldehyde [extracellular space] ⇌ Acetaldehyde [cytosol]
   Genes: none (spontaneous)

3. N-acetyl-D-mannosamine transport via PTS
   Phosphoenolpyruvate [cytosol] + N-Acetyl-D-mannosamine [extracellular space] → N-Acetyl-D-mannosamine 6-phosphate [cytosol] + Pyruvate [cytosol]
   Genes: fig_6666666_879901_peg_1610

4. L alanine reversible transport via proton symport
   L-Alanine [extracellular space] + H+ [extracellular space] ⇌ L-Alanine [cytosol] + H+ [cytosol]
   Genes: fig_6666666_879901_peg_2375 or fig_6666666_879901_peg_2874 or fig_6666666_879901_peg_2906

5. Alanine-Sodium symporter
   L-Alanine [extracellular space] + Sodium [extracellular space] → L-Alanine [cytosol] + Sodium [cytosol]
   Genes: fig_6666666_879901_peg_2874

6. L arganine reversible transport via proton symport
   L-Arginine [extracellular space] + H+ [extracellular space] → L-Arginine [cytosol] + H+ [cytosol]
   Genes: fig_6666666_879901_peg_1240

7. Aspartate transport via proton symport (2 H)
   L-Aspartate [extracellular space] + 2 H+ [extracellular space] → L-Aspartate [cytosol] + 2 H+ [cytosol]
   Genes: fig_6666666_879901_peg_1130

8. Butyrate transport via proton symport, reversible
   Butyrate (n-C4:0) [extracellular space] + H+ [extracellular space] ⇌ Butyrate (n-C4:0) [cytosol] + H+ [cytosol]
   Genes: fig_6666666_879901_peg_3309

9. Lysine/Cadaverine antiporter
   1,5-Diaminopentane [cytosol] + H+ [extracellular space] + L-Lysine [extracellular space] → H+ [cytosol] + L-Lysine [cytosol] + 1,5-Diaminopentane [extracellular space]
   Genes: fig_6666666_879901_peg_839

10. Choline transport via proton symport
   Choline [extracellular space] + H+ [extracellular space] ⇌ Choline [cytosol] + H+ [cytosol]
   Genes: fig_6666666_879901_peg_787

11. CO2 transporter via diffusion
   CO2 [extracellular space] ⇌ CO2 [cytosol]
   Genes: none (spontaneous)

12. Deoxyadenosine transport in via proton symport
   Deoxyadenosine [extracellular space] + H+ [extracellular space] → Deoxyadenosine [cytosol] + H+ [cytosol]
   Genes: fig_6666666_879901_peg_2214

13. Deoxycytidine transport in via proton symport
   Deoxycytidine [extracellular space] + H+ [extracellular space] → Deoxycytidine [cytosol] + H+ [cytosol]
   Genes: fig_6666666_879901_peg_2214

14. Deoxyribose transport via ABC system
   ATP [cytosol] + H2O [cytosol] + Deoxyribose [extracellular space] → ADP [cytosol] + H+ [cytosol] + Phosphate [cytosol] + Deoxyribose [cytosol]
   Genes: fig_6666666_879901_peg_1807 and fig_6666666_879901_peg_1808 and fig_6666666_879901_peg_2949 and fig_6666666_879901_peg_3110

15. Deoxyuridine transport in via proton symport
   Deoxyuridine [extracellular space] + H+ [extracellular space] → Deoxyuridine [cytosol] + H+ [cytosol]
   Genes: fig_6666666_879901_peg_2214

16. Ethanolamine transport via diffusion  extracellular
   Ethanolamine [extracellular space] ⇌ Ethanolamine [cytosol]

17. Fructose transport via PEP:Pyr PTS (f6p generating)
   Phosphoenolpyruvate [cytosol] + D-Fructose [extracellular space] → D-Fructose 6-phosphate [cytosol] + Pyruvate [cytosol]
   Genes: fig_6666666_879901_peg_1610

18. L-fucose transport via proton symport
   L-Fucose [extracellular space] + H+ [extracellular space] ⇌ L-Fucose [cytosol] + H+ [cytosol]
   Genes: fig_6666666_879901_peg_3107

19. Fumarate transport via proton symport (2 H)
   Fumarate [extracellular space] + 2 H+ [extracellular space] → Fumarate [cytosol] + 2 H+ [cytosol]
   Genes: fig_6666666_879901_peg_1130

20. D-glucose transport in via proton symport
   D-Glucose [extracellular space] + H+ [extracellular space] → D-Glucose [cytosol] + H+ [cytosol]
   Genes: fig_6666666_879901_peg_2087

21. Glycine reversible transport via proton symport
   Glycine [extracellular space] + H+ [extracellular space] ⇌ Glycine [cytosol] + H+ [cytosol]
   Genes: fig_6666666_879901_peg_2375 or fig_6666666_879901_peg_2874

22. Guanine reversible transport via proton symport
   Guanine [extracellular space] + H+ [extracellular space] → Guanine [cytosol] + H+ [cytosol]
   Genes: fig_6666666_879901_peg_356

23. H2O transport via diffusion
   H2O [extracellular space] ⇌ H2O [cytosol]
   Genes: fig_6666666_879901_peg_1365 (can also be spontaneous)

24. H2St
   Hydrogen sulfide [extracellular space] ⇌ Hydrogen sulfide [cytosol]
   Genes: none (spontaneous)

25. Hypoxanthine reversible transport via proton symport
   H+ [extracellular space] + Hypoxanthine [extracellular space] → H+ [cytosol] + Hypoxanthine [cytosol]
   Genes: fig_6666666_879901_peg_356

26. Potassium reversible transport  via proton symport
   H+ [extracellular space] + Potassium [extracellular space] → H+ [cytosol] + Potassium [cytosol]
   Genes: fig_6666666_879901_peg_1347 or fig_6666666_879901_peg_1436 or fig_6666666_879901_peg_571

27. Malate transport via proton symport (2 H)
   2 H+ [extracellular space] + L-Malate [extracellular space] → 2 H+ [cytosol] + L-Malate [cytosol]
   Genes: fig_6666666_879901_peg_1130

28. Maltopentaose transport via ABC system
   ATP [cytosol] + H2O [cytosol] + Maltopentaose [extracellular space] → ADP [cytosol] + H+ [cytosol] + Maltopentaose [cytosol] + Phosphate [cytosol]
   Genes: fig_6666666_879901_peg_2642 and fig_6666666_879901_peg_2643 and fig_6666666_879901_peg_2644 and fig_6666666_879901_peg_2645 and fig_6666666_879901_peg_2647

29. Maltotetraose transport via ABC system, EC 3.6.3
   ATP [cytosol] + H2O [cytosol] + Maltotetraose [extracellular space] → ADP [cytosol] + H+ [cytosol] + Maltotetraose [cytosol] + Phosphate [cytosol]
   Genes: fig_6666666_879901_peg_2642 and fig_6666666_879901_peg_2643 and fig_6666666_879901_peg_2644 and fig_6666666_879901_peg_2645 and fig_6666666_879901_peg_2647

30. Sodium proton antiporter  HNA is 11
   Sodium [cytosol] + H+ [extracellular space] → H+ [cytosol] + Sodium [extracellular space]
   Genes: fig_6666666_879901_peg_1783 or fig_6666666_879901_peg_1787 or fig_6666666_879901_peg_1789 or fig_6666666_879901_peg_1790 or fig_6666666_879901_peg_1791 or fig_6666666_879901_peg_1792 or fig_6666666_879901_peg_1794 or fig_6666666_879901_peg_2244 or fig_6666666_879901_peg_2566 or (fig_6666666_879901_peg_1782 and fig_6666666_879901_peg_1787) or (fig_6666666_879901_peg_1786 and fig_6666666_879901_peg_1787) or (fig_6666666_879901_peg_1787 and fig_6666666_879901_peg_1789) or (fig_6666666_879901_peg_1787 and fig_6666666_879901_peg_1792) or (fig_6666666_879901_peg_1782 and fig_6666666_879901_peg_1786 and fig_6666666_879901_peg_1787) or (fig_6666666_879901_peg_1782 and fig_6666666_879901_peg_1787 and fig_6666666_879901_peg_1789) or (fig_6666666_879901_peg_1782 and fig_6666666_879901_peg_1787 and fig_6666666_879901_peg_1792) or (fig_6666666_879901_peg_1786 and fig_6666666_879901_peg_1787 and fig_6666666_879901_peg_1789) or (fig_6666666_879901_peg_1786 and fig_6666666_879901_peg_1787 and fig_6666666_879901_peg_1792) or (fig_6666666_879901_peg_1787 and fig_6666666_879901_peg_1789 and fig_6666666_879901_peg_1792) or (fig_6666666_879901_peg_1782 and fig_6666666_879901_peg_1786 and fig_6666666_879901_peg_1787 and fig_6666666_879901_peg_1789) or (fig_6666666_879901_peg_1782 and fig_6666666_879901_peg_1786 and fig_6666666_879901_peg_1787 and fig_6666666_879901_peg_1792) or (fig_6666666_879901_peg_1782 and fig_6666666_879901_peg_1787 and fig_6666666_879901_peg_1789 and fig_6666666_879901_peg_1792) or (fig_6666666_879901_peg_1786 and fig_6666666_879901_peg_1787 and fig_6666666_879901_peg_1789 and fig_6666666_879901_peg_1792) or (fig_6666666_879901_peg_1782 and fig_6666666_879901_peg_1786 and fig_6666666_879901_peg_1787 and fig_6666666_879901_peg_1789 and fig_6666666_879901_peg_1792)

31. Sodium proton antiporter (H:NA is 1.5)
   2 Sodium [cytosol] + 3 H+ [extracellular space] → 3 H+ [cytosol] + 2 Sodium [extracellular space]
   Genes: fig_6666666_879901_peg_2693 or fig_6666666_879901_peg_352

32. Ammonia reversible transport
   Ammonium [extracellular space] ⇌ Ammonium [cytosol]
   Genes: fig_6666666_879901_peg_3017 (can also be spontaneous)

33. O2 transport  diffusion
   O2 [extracellular space] ⇌ O2 [cytosol]
   Genes: none (spontaneous)

34. Phosphate reversible transport via symport
   H+ [extracellular space] + Phosphate [extracellular space] ⇌ H+ [cytosol] + Phosphate [cytosol]
   Genes: fig_6666666_879901_peg_1153

35. Pantothenate sodium symporter
   Sodium [extracellular space] + (R)-Pantothenate [extracellular space] ⇌ Sodium [cytosol] + (R)-Pantothenate [cytosol]
   Genes: fig_6666666_879901_peg_872

36. L proline reversible transport via proton symport
   H+ [extracellular space] + L-Proline [extracellular space] ⇌ H+ [cytosol] + L-Proline [cytosol]
   Genes: fig_6666666_879901_peg_1250 or fig_6666666_879901_peg_2564 or fig_6666666_879901_peg_920 or fig_6666666_879901_peg_976

37. Na+/Proline-L symporter
   Sodium [extracellular space] + L-Proline [extracellular space] → Sodium [cytosol] + L-Proline [cytosol]
   Genes: fig_6666666_879901_peg_1250 or fig_6666666_879901_peg_2094 or fig_6666666_879901_peg_2564

38. L-serine via sodium symport
   Sodium [extracellular space] + L-Serine [extracellular space] → Sodium [cytosol] + L-Serine [cytosol]
   Genes: fig_6666666_879901_peg_2086

39. SO4t4 2
   2 Sodium [extracellular space] + Sulfate [extracellular space] → 2 Sodium [cytosol] + Sulfate [cytosol]
   Genes: fig_6666666_879901_peg_3744

40. Succinate transport via proton symport (2 H)
   2 H+ [extracellular space] + Succinate [extracellular space] → 2 H+ [cytosol] + Succinate [cytosol]
   Genes: fig_6666666_879901_peg_1130

41. Succinate transport via proton symport
   H+ [extracellular space] + Succinate [extracellular space] ⇌ H+ [cytosol] + Succinate [cytosol]
   Genes: fig_6666666_879901_peg_1130

42. L-threonine  via sodium symport
   Sodium [extracellular space] + L-Threonine [extracellular space] → Sodium [cytosol] + L-Threonine [cytosol]
   Genes: fig_6666666_879901_peg_2086

43. Uracil transport via facilated diffusion
   Uracil [extracellular space] ⇌ Uracil [cytosol]
   Genes: fig_6666666_879901_peg_1035

44. Uridine transport in via proton symport
   H+ [extracellular space] + Uridine [extracellular space] → H+ [cytosol] + Uridine [cytosol]
   Genes: fig_6666666_879901_peg_2214

Genes: fig_6666666_879901_peg_3309, fig_6666666_879901_peg_1610, fig_6666666_879901_peg_2375, fig_6666666_879901_peg_2874, fig_6666666_879901_peg_2906, fig_6666666_879901_peg_1240, fig_6666666_879901_peg_1130, fig_6666666_879901_peg_839, fig_6666666_879901_peg_787, fig_6666666_879901_peg_2214, fig_6666666_879901_peg_1807, fig_6666666_879901_peg_1808, fig_6666666_879901_peg_2949, fig_6666666_879901_peg_3110, fig_6666666_879901_peg_3107, fig_6666666_879901_peg_2087, fig_6666666_879901_peg_356, fig_6666666_879901_peg_1365, fig_6666666_879901_peg_1347, fig_6666666_879901_peg_1436, fig_6666666_879901_peg_571, fig_6666666_879901_peg_2642, fig_6666666_879901_peg_2643, fig_6666666_879901_peg_2644, fig_6666666_879901_peg_2645, fig_6666666_879901_peg_2647, fig_6666666_879901_peg_1783, fig_6666666_879901_peg_1787, fig_6666666_879901_peg_1789, fig_6666666_879901_peg_1790, fig_6666666_879901_peg_1791, fig_6666666_879901_peg_1792, fig_6666666_879901_peg_1794, fig_6666666_879901_peg_2244, fig_6666666_879901_peg_2566, fig_6666666_879901_peg_1782, fig_6666666_879901_peg_1786, fig_6666666_879901_peg_2693, fig_6666666_879901_peg_352, fig_6666666_879901_peg_3017, fig_6666666_879901_peg_1153, fig_6666666_879901_peg_872, fig_6666666_879901_peg_1250, fig_6666666_879901_peg_2564, fig_6666666_879901_peg_920, fig_6666666_879901_peg_976, fig_6666666_879901_peg_2094, fig_6666666_879901_peg_2086, fig_6666666_879901_peg_3744, fig_6666666_879901_peg_1035

Subsystem: Transport, extracellular